One subsystem of Escherichia_coli_K12_SEED_model (yw595/SEED), a genome-scale metabolic model of Escherichia coli K-12: 4 reactions and 4 genes.

1. ATP:D-glucose 6-phosphotransferase, EC 2.7.1.1
   ATP + beta-D-Glucose ⇌ ADP + beta-D-Glucose 6-phosphate  (cytosol)
   Genes: peg.2361

2. ATP:alpha-D-glucose-1-phosphate adenyltransferase, EC 2.7.7.27
   ATP + Glucose-1-phosphate ⇌ PPi + ADPglucose  (cytosol)
   Genes: peg.3364

3. UTP:alpha-D-glucose-1-phosphate uridylyltransferase, EC 2.7.7.9
   UTP + Glucose-1-phosphate ⇌ PPi + UDP-glucose  (cytosol)
   Genes: (peg.1223) or (peg.2018)

4. ATP:D-glucose 6-phosphotransferase, EC 2.7.1.2
   ATP + D-Glucose ⇌ ADP + D-glucose-6-phosphate  (cytosol)
   Genes: peg.2361

Subsystem: Sucrose Metabolism